One subsystem of 180_genome (pavan-kumar-s/community_modelling), a genome-scale metabolic model of an organism or community that the file does not name: 7 reactions and 5 genes.

1. L-Aspartate:2-oxoglutarate aminotransferase, EC 2.6.1.1
   2-Oxoglutarate + L-Aspartate ⇌ L-Glutamate + Oxaloacetate  (cytosol)
   Genes: NODE_1_82255_83433 or NODE_1_886955_885795 or NODE_1_1849522_1850661
   KEGG R00355; MetaNetX MNXR96079

2. L-Phenylalanine:2-oxoglutarate aminotransferase, EC 2.6.1.1, 2.6.1.57, 2.6.1.27
   2-Oxoglutarate + L-Phenylalanine ⇌ L-Glutamate + Phenylpyruvate  (cytosol)
   Genes: NODE_1_82255_83433 or NODE_1_886955_885795 or NODE_1_1849522_1850661 or NODE_1_1700195_1699014 or NODE_1_455616_456815
   MetaNetX MNXR102631

3. L-Tyrosine:2-oxoglutarate aminotransferase, EC 2.6.1.1
   2-Oxoglutarate + L-Tyrosine ⇌ L-Glutamate + p-hydroxyphenylpyruvate  (cytosol)
   Genes: NODE_1_82255_83433 or NODE_1_886955_885795 or NODE_1_1849522_1850661 or NODE_1_1700195_1699014 or NODE_1_455616_456815
   KEGG R00734; MetaNetX MNXR105000

4. L-Cysteine:2-oxoglutarate aminotransferase, EC 2.6.1.1
   2-Oxoglutarate + L-Cysteine ⇌ L-Glutamate + Mercaptopyruvate  (cytosol)
   Genes: NODE_1_82255_83433 or NODE_1_886955_885795 or NODE_1_1849522_1850661
   KEGG R00895, R00896; MetaNetX MNXR96990

5. L-Cysteate:2-oxoglutarate aminotransferase, EC 2.6.1.1
   2-Oxoglutarate + L-Cysteate ⇌ L-Glutamate + 3-Sulfopyruvate  (cytosol)
   Genes: NODE_1_82255_83433 or NODE_1_886955_885795 or NODE_1_1849522_1850661
   KEGG R02433; MetaNetX MNXR95161

6. 3-Sulfino-L-alanine:2-oxoglutarate aminotransferase, EC 2.6.1.1
   2-Oxoglutarate + 3-Sulfinoalanine ⇌ L-Glutamate + 3-Sulfinopyruvate  (cytosol)
   Genes: NODE_1_82255_83433 or NODE_1_886955_885795 or NODE_1_1849522_1850661
   KEGG R02619; MetaNetX MNXR107620

7. L-erythro-4-Hydroxyglutamate:2-oxoglutarate aminotransferase, EC 2.6.1.1
   2-Oxoglutarate + (2S,4R)-2-amino-4-hydroxypentanedioate ⇌ L-Glutamate + (2R)-2-hydroxy-4-oxopentanedioate  (cytosol)
   Genes: NODE_1_82255_83433 or NODE_1_886955_885795 or NODE_1_1849522_1850661

Subsystem: L-aspartate degradation II